Glyoxylate and dicarboxylate metabolism in Enterococcus faecalis DENG1
Subsystem of 1287066.3 (emmamglass/PATHGENN), a genome-scale metabolic model of Enterococcus faecalis DENG1. It holds 9 reactions and 18 genes.
The model file names no subsystems; reactions are grouped by the subsystem or pathway that their identifiers have in BiGG, VMH, KEGG or MetaCyc, so a group may be only a fragment of its pathway.
The model names genes by KEGG entries, such as sul:SYO3AOP1_0029. These are probably homologs, not this organism's own genes.

1. Nad+ Oxidoreductase (rxn33328_c), EC 1.17.1.9, 1.2.1.2
   NAD + Formate -> NADH + CO2  (cytosol)
   Genes: sul:SYO3AOP1_0029 or efa:EF1390 or blep:AL038_10590

2. Aminomethyltransferase (rxn19763_c), EC 1.4.4.2, 1.8.1.4, 2.1.2.10
   NAD + Glycine + Tetrahydrofolate <-> NADH + CO2 + NH3 + 5-10-Methylenetetrahydrofolate  (cytosol)
   Genes: efs:EFS1_1417 or efn:DENG_02470 or efl:EF62_1807

3. Phosphoglycolate Phosphatase, Glyoxysomal (rxn35247_c), EC 3.1.3.18
   2-Phosphoglycolate + H2O -> Phosphate + Glycolate  (cytosol)
   Genes: efl:EF62_0024 or efn:DENG_02461

4. Glyoxylate Reductase (Nadp+) (rxn32871_c), EC 1.1.1.26, 1.1.1.79
   Glycolate + NADP <-> Glyoxalate + NADPH + H+  (cytosol)
   Genes: baci:B1NLA3E_11100

5. Glycolate dehydrogenase (NAD) (rxn34300_c), EC 1.1.1.26, 1.1.1.29, 1.1.99.14
   NAD + Glycolate <-> NADH + Glyoxalate + H+  (cytosol)
   Genes: tex:Teth514_1080

6. 2-Keto-4-Hydroxyglutaric Aldolase (rxn18964_c), EC 4.1.3.16, 4.1.3.42
   4-Hydroxy-2-oxoglutarate <-> Pyruvate + Glyoxalate  (cytosol)
   Genes: efl:EF62_0935 or efd:EFD32_0355 or efa:EF3134

7. (S)-2-Hydroxy-Acid Oxidase (rxn34231_c), EC 1.1.3.15
   O2 + Glycolate -> H2O2 + Glyoxalate  (cytosol)
   Genes: dpr:Despr_1963 or cthm:CFE_0994

8. (3R)-3-Hydroxybutanoyl-CoA hydro-lyase (rxn30763_c), EC 4.2.1.55
   (R)-3-Hydroxybutanoyl-CoA <-> H2O + Crotonyl-CoA  (cytosol)
   Genes: efl:EF62_2275

9. CAT (rxn31381_c), EC 1.11.1.21, 1.11.1.6
   2 H2O2 -> 2 H2O + O2  (cytosol)
   Genes: rsa:RSal33209_0845 or efn:DENG_01766